89153.9 (emmamglass/ProbioticsAndWomensHealth): Lipopolysaccharide biosynthesis
Organism: [Clostridium] hylemonae
3 reactions and 3 genes.
The model file names no subsystems; reactions are grouped by the subsystem or pathway that their identifiers have in BiGG, VMH, KEGG or MetaCyc, so a group may be only a fragment of its pathway.
Gene identifiers with a prefix, such as era:ERE_05920, appear to be sequence matches in KEGG and can belong to other species.

1. 3-Deoxy-Manno-Octulosonate-8-Phosphatase (rxn32076_c), EC 3.1.3.45
   3-Deoxy-D-manno-octulosonate8-phosphate + H2O => KDO + Phosphate  (cytosol)
   Genes: era:ERE_05920

2. Udp-2,3-Bis(3-Hydroxytetradecanoyl)Glucosamine:2,3-Bis-(3-Hydroxytetradecanoyl)-Alpha-D-Glucosaminyl-1-Phosphate 2,3-Bis(3-Hydroxytetradecanoyl)-Glucosaminyltransferase (rxn03159_c), EC 2.4.1.182
   UDP-2,3-bis(3-hydroxytetradecanoyl)glucosamine + Lipid X <=> Lipid A disaccharide + UDP  (cytosol)
   Genes: bacc:BRDCF_p905

3. Endotoxin Synthesis (myristoyl transferase) (rxn06848_c), EC 2.3.1.-
   kdo2-lipid a + ACP <=> Lauroyl-KDO2-lipid IV(A) + Myristoyl-ACP  (cytosol)
   Genes: btrh:F543_17070